# Biosynthesis of secondary metabolites - Mycobacterium noviomagense (part 1 of 3)
KEGG pathway mnv01110
Organism: Mycobacterium noviomagense (Prokaryotes > Bacteria > Actinomycetota > Mycobacterium)
Derived from the reference map by orthology, which does not show that the pathway is active here.
Only part of this genome's gene assignments is listed here.
Class: Pathway map

## Valine/isoleucine biosynthesis, pyruvate => valine / 2-oxobutanoate => isoleucine (module M00019, complete in this genome)
1. Pyruvate <=> (S)-2-Acetolactate. (S)-2-Acetolactate + CO2 <=> 2 Pyruvate (R00226, EC 2.2.1.6). Catalysed by acetolactate synthase I/III small subunit: ilvH (MNVI_31330).
2. (S)-2-Acetolactate <=> 3-Hydroxy-3-methyl-2-oxobutanoic acid (R05071, EC 1.1.1.86). Catalysed by ketol-acid reductoisomerase: ilvC (MNVI_31340).
3. 3-Hydroxy-3-methyl-2-oxobutanoic acid <=> (R)-2,3-Dihydroxy-3-methylbutanoate. (R)-2,3-Dihydroxy-3-methylbutanoate + NADP+ <=> 3-Hydroxy-3-methyl-2-oxobutanoic acid + NADPH + H+ (R04440, EC 1.1.1.86). Catalysed by ketol-acid reductoisomerase: ilvC.
* Alternative to steps 2-3: (S)-2-Acetolactate => (R)-2,3-Dihydroxy-3-methylbutanoate. (R)-2,3-Dihydroxy-3-methylbutanoate + NADP+ <=> (S)-2-Acetolactate + NADPH + H+ (R04439, EC 1.1.1.86). Catalysed by ketol-acid reductoisomerase: ilvC.
4. (R)-2,3-Dihydroxy-3-methylbutanoate <=> 3-Methyl-2-oxobutanoic acid. (R)-2,3-Dihydroxy-3-methylbutanoate <=> 3-Methyl-2-oxobutanoic acid + H2O (R04441, EC 4.2.1.9). Catalysed by dihydroxy-acid dehydratase: ilvD (MNVI_19120).
5. 3-Methyl-2-oxobutanoic acid <=> L-Valine. L-Valine + 2-Oxoglutarate <=> 3-Methyl-2-oxobutanoic acid + L-Glutamate (R01214, EC 2.6.1.42). Catalysed by branched-chain amino acid aminotransferase: ilvE (MNVI_44420).
6. New starting compound: 2-Oxobutanoate <=> (S)-2-Aceto-2-hydroxybutanoate. Pyruvate + 2-Oxobutanoate <=> (S)-2-Aceto-2-hydroxybutanoate + CO2 (R08648, EC 2.2.1.6). Catalysed by acetolactate synthase I/III small subunit: ilvH.
7. (S)-2-Aceto-2-hydroxybutanoate <=> (R)-3-Hydroxy-3-methyl-2-oxopentanoate (R05069, EC 1.1.1.86). Catalysed by ketol-acid reductoisomerase: ilvC.
8. (R)-3-Hydroxy-3-methyl-2-oxopentanoate <=> (R)-2,3-Dihydroxy-3-methylpentanoate. (R)-2,3-Dihydroxy-3-methylpentanoate + NADP+ <=> (R)-3-Hydroxy-3-methyl-2-oxopentanoate + NADPH + H+ (R05068, EC 1.1.1.86). Catalysed by ketol-acid reductoisomerase: ilvC.
9. (R)-2,3-Dihydroxy-3-methylpentanoate <=> (S)-3-Methyl-2-oxopentanoic acid. (R)-2,3-Dihydroxy-3-methylpentanoate <=> (S)-3-Methyl-2-oxopentanoic acid + H2O (R05070, EC 4.2.1.9). Catalysed by dihydroxy-acid dehydratase: ilvD.
10. (S)-3-Methyl-2-oxopentanoic acid <=> L-Isoleucine. L-Isoleucine + 2-Oxoglutarate <=> (S)-3-Methyl-2-oxopentanoic acid + L-Glutamate (R02199, EC 2.6.1.42). Catalysed by branched-chain amino acid aminotransferase: ilvE.

## Histidine biosynthesis, PRPP => histidine (module M00026, complete in this genome)
1. 5-Phospho-alpha-D-ribose 1-diphosphate <=> 1-(5-Phospho-D-ribosyl)-ATP. 1-(5-Phospho-D-ribosyl)-ATP + Diphosphate <=> ATP + 5-Phospho-alpha-D-ribose 1-diphosphate (R01071, EC 2.4.2.17). Catalysed by ATP phosphoribosyltransferase: hisG (MNVI_43520).
2. 1-(5-Phospho-D-ribosyl)-ATP <=> Phosphoribosyl-AMP. 1-(5-Phospho-D-ribosyl)-ATP + H2O <=> Phosphoribosyl-AMP + Diphosphate (R04035, EC 3.6.1.31). Catalysed by phosphoribosyl-ATP pyrophosphohydrolase: hisE (MNVI_43530).
3. Phosphoribosyl-AMP <=> 5-(5-Phospho-D-ribosylaminoformimino)-1-(5-phosphoribosyl)-imidazole-4-carboxamide. Phosphoribosyl-AMP + H2O <=> 5-(5-Phospho-D-ribosylaminoformimino)-1-(5-phosphoribosyl)-imidazole-4-carboxamide (R04037, EC 3.5.4.19). Catalysed by phosphoribosyl-AMP cyclohydrolase: hisI (MNVI_38620).
4. 5-(5-Phospho-D-ribosylaminoformimino)-1-(5-phosphoribosyl)-imidazole-4-carboxamide <=> N-(5'-Phospho-D-1'-ribulosylformimino)-5-amino-1-(5''-phospho-D-ribosyl)-4-imidazolecarboxamide (R04640, EC 5.3.1.16). Catalysed by phosphoribosyl isomerase A: priA_2 (MNVI_38590).
5. N-(5'-Phospho-D-1'-ribulosylformimino)-5-amino-1-(5''-phospho-D-ribosyl)-4-imidazolecarboxamide <=> D-erythro-1-(Imidazol-4-yl)glycerol 3-phosphate. N-(5'-Phospho-D-1'-ribulosylformimino)-5-amino-1-(5''-phospho-D-ribosyl)-4-imidazolecarboxamide + L-Glutamine <=> D-erythro-1-(Imidazol-4-yl)glycerol 3-phosphate + 1-(5'-Phosphoribosyl)-5-amino-4-imidazolecarboxamide + L-Glutamate (R04558, EC 4.3.2.10). Catalysed by imidazole glycerol-phosphate synthase subunit HisF: hisF (MNVI_38610); imidazole glycerol-phosphate synthase subunit HisH: hisH (MNVI_38580).
6. D-erythro-1-(Imidazol-4-yl)glycerol 3-phosphate <=> 3-(Imidazol-4-yl)-2-oxopropyl phosphate. D-erythro-1-(Imidazol-4-yl)glycerol 3-phosphate <=> 3-(Imidazol-4-yl)-2-oxopropyl phosphate + H2O (R03457, EC 4.2.1.19). Catalysed by imidazoleglycerol-phosphate dehydratase: hisB (MNVI_38570).
7. 3-(Imidazol-4-yl)-2-oxopropyl phosphate <=> L-Histidinol phosphate. L-Histidinol phosphate + 2-Oxoglutarate <=> 3-(Imidazol-4-yl)-2-oxopropyl phosphate + L-Glutamate (R03243, EC 2.6.1.9). Catalysed by histidinol-phosphate aminotransferase: MNVI_44980.
8. L-Histidinol phosphate <=> L-Histidinol. Reaction R03013.
9. L-Histidinol <=> L-Histidinal. L-Histidinol + NAD+ <=> L-Histidinal + NADH + H+ (R03012, EC 1.1.1.23). Catalysed by histidinol dehydrogenase: hisD (MNVI_38550).
10. L-Histidinal <=> L-Histidine. L-Histidinal + H2O + NAD+ <=> L-Histidine + NADH + H+ (R01163, EC 1.1.1.23). Catalysed by histidinol dehydrogenase: hisD.

## C5 isoprenoid biosynthesis, non-mevalonate pathway (module M00096, complete in this genome)
1. D-Glyceraldehyde 3-phosphate + Pyruvate <=> 1-Deoxy-D-xylulose 5-phosphate. Pyruvate + D-Glyceraldehyde 3-phosphate <=> 1-Deoxy-D-xylulose 5-phosphate + CO2 (R05636, EC 2.2.1.7). Catalysed by 1-deoxy-D-xylulose-5-phosphate synthase: dxs (MNVI_34520).
2. 1-Deoxy-D-xylulose 5-phosphate <=> 2-C-Methyl-D-erythritol 4-phosphate. 2-C-Methyl-D-erythritol 4-phosphate + NADP+ <=> 1-Deoxy-D-xylulose 5-phosphate + NADPH + H+ (R05688, EC 1.1.1.267). Catalysed by 1-deoxy-D-xylulose-5-phosphate reductoisomerase: dxr (MNVI_32530).
3. 2-C-Methyl-D-erythritol 4-phosphate <=> 4-(Cytidine 5'-diphospho)-2-C-methyl-D-erythritol. 2-C-Methyl-D-erythritol 4-phosphate + CTP <=> 4-(Cytidine 5'-diphospho)-2-C-methyl-D-erythritol + Diphosphate (R05633, EC 2.7.7.60). Catalysed by 2-C-methyl-D-erythritol 4-phosphate cytidylyltransferase: ispD (MNVI_12690).
4. 4-(Cytidine 5'-diphospho)-2-C-methyl-D-erythritol <=> 2-Phospho-4-(cytidine 5'-diphospho)-2-C-methyl-D-erythritol. 4-(Cytidine 5'-diphospho)-2-C-methyl-D-erythritol + ATP <=> 2-Phospho-4-(cytidine 5'-diphospho)-2-C-methyl-D-erythritol + ADP (R05634, EC 2.7.1.148). Catalysed by 4-diphosphocytidyl-2-C-methyl-D-erythritol kinase: ispE (MNVI_06980).
5. 2-Phospho-4-(cytidine 5'-diphospho)-2-C-methyl-D-erythritol <=> 2-C-Methyl-D-erythritol 2,4-cyclodiphosphate. 2-Phospho-4-(cytidine 5'-diphospho)-2-C-methyl-D-erythritol <=> 2-C-Methyl-D-erythritol 2,4-cyclodiphosphate + CMP (R05637, EC 4.6.1.12). Catalysed by 2-C-methyl-D-erythritol 2,4-cyclodiphosphate synthase: ispF (MNVI_12680).
6. 2-C-Methyl-D-erythritol 2,4-cyclodiphosphate <=> 1-Hydroxy-2-methyl-2-butenyl 4-diphosphate. 2-C-Methyl-D-erythritol 2,4-cyclodiphosphate + 2 Reduced ferredoxin <=> 1-Hydroxy-2-methyl-2-butenyl 4-diphosphate + H2O + 2 Oxidized ferredoxin (R08689, EC 1.17.7.1). Catalysed by (E)-4-hydroxy-3-methylbut-2-enyl-diphosphate synthase: ispG (MNVI_32550). Alternatively: 1-Hydroxy-2-methyl-2-butenyl 4-diphosphate + H2O + Oxidized flavodoxin <=> 2-C-Methyl-D-erythritol 2,4-cyclodiphosphate + Reduced flavodoxin (R10859, EC 1.17.7.3). Catalysed by (E)-4-hydroxy-3-methylbut-2-enyl-diphosphate synthase: ispG.
7. 1-Hydroxy-2-methyl-2-butenyl 4-diphosphate <=> Isopentenyl diphosphate. 1-Hydroxy-2-methyl-2-butenyl 4-diphosphate + 2 Reduced ferredoxin + 2 H+ <=> Isopentenyl diphosphate + 2 Oxidized ferredoxin + H2O (R05884, EC 1.17.7.4). Catalysed by 4-hydroxy-3-methylbut-2-en-1-yl diphosphate reductase: ispH1 (MNVI_06100).
8. Isopentenyl diphosphate <=> Dimethylallyl diphosphate (R01123, EC 5.3.3.2). Catalysed by isopentenyl-diphosphate Delta-isomerase: fni (MNVI_30780).

## Siroheme biosynthesis, glutamyl-tRNA => siroheme (module M00846, complete in this genome)
1. L-Glutamyl-tRNA(Glu) <=> (S)-4-Amino-5-oxopentanoate. L-Glutamyl-tRNA(Glu) + NADPH + H+ <=> (S)-4-Amino-5-oxopentanoate + tRNA(Glu) + NADP+ (R04109, EC 1.2.1.70). Catalysed by glutamyl-tRNA reductase: hemA (MNVI_23190).
2. (S)-4-Amino-5-oxopentanoate <=> 5-Aminolevulinate. 5-Aminolevulinate <=> (S)-4-Amino-5-oxopentanoate (R02272, EC 5.4.3.8). Catalysed by glutamate-1-semialdehyde 2,1-aminomutase: hemL (MNVI_23330).
3. 5-Aminolevulinate <=> Porphobilinogen. 2 5-Aminolevulinate <=> Porphobilinogen + 2 H2O (R00036, EC 4.2.1.24). Catalysed by porphobilinogen synthase: hemB (MNVI_23220).
4. Porphobilinogen <=> Hydroxymethylbilane. 4 Porphobilinogen + H2O <=> Hydroxymethylbilane + 4 Ammonia (R00084, EC 2.5.1.61). Catalysed by hydroxymethylbilane synthase: hemC (MNVI_23200).
5. Hydroxymethylbilane <=> Uroporphyrinogen III. Hydroxymethylbilane <=> Uroporphyrinogen III + H2O (R03165, EC 4.2.1.75). Catalysed by uroporphyrinogen III methyltransferase / synthase: hemD (MNVI_23210).
6. Uroporphyrinogen III <=> Precorrin 2. 2 S-Adenosyl-L-methionine + Uroporphyrinogen III <=> 2 S-Adenosyl-L-homocysteine + Precorrin 2 (R03194, EC 2.1.1.107). Catalysed by uroporphyrin-III C-methyltransferase / precorrin-2 dehydrogenase / sirohydrochlorin ferrochelatase: cysG (MNVI_32770); uroporphyrinogen III methyltransferase / synthase: hemD.
7. Precorrin 2 <=> Sirohydrochlorin. Precorrin 2 + NAD+ <=> Sirohydrochlorin + NADH + H+ (R03947, EC 1.3.1.76). Catalysed by uroporphyrin-III C-methyltransferase / precorrin-2 dehydrogenase / sirohydrochlorin ferrochelatase: cysG.
8. Sirohydrochlorin <=> Siroheme. Siroheme + 2 H+ <=> Fe2+ + Sirohydrochlorin (R02864, EC 4.99.1.4). Catalysed by uroporphyrin-III C-methyltransferase / precorrin-2 dehydrogenase / sirohydrochlorin ferrochelatase: cysG.

## Glyoxylate cycle (module M00012, complete in this genome)
1. Acetyl-CoA + Oxaloacetate <=> Citrate. Citrate + CoA <=> Acetyl-CoA + H2O + Oxaloacetate (R00351, EC 2.3.3.1). Catalysed by citrate synthase: gltA2 (MNVI_08570), citA (MNVI_08610).
2. Citrate <=> cis-Aconitate. Citrate <=> cis-Aconitate + H2O (R01325, EC 4.2.1.3). Catalysed by aconitate hydratase A / 2-methylisocitrate dehydratase: MNVI_37060, acn (MNVI_37700).
3. cis-Aconitate <=> Isocitrate. Isocitrate <=> cis-Aconitate + H2O (R01900, EC 4.2.1.3). Catalysed by aconitate hydratase A / 2-methylisocitrate dehydratase: MNVI_37060, acn.
4. Isocitrate <=> Glyoxylate. Isocitrate <=> Succinate + Glyoxylate (R00479, EC 4.1.3.1). Catalysed by isocitrate/methylisocitrate lyase: icl (MNVI_22700), aceA (MNVI_42090).
5. Acetyl-CoA + Glyoxylate <=> (S)-Malate. (S)-Malate + CoA <=> Acetyl-CoA + H2O + Glyoxylate (R00472, EC 2.3.3.9). Catalysed by malate synthase: glcB (MNVI_40820).
6. (S)-Malate <=> Oxaloacetate. (S)-Malate + NAD+ <=> Oxaloacetate + NADH + H+ (R00342, EC 1.1.1.37). Catalysed by malate dehydrogenase: mdh (MNVI_04690).

## Threonine biosynthesis, aspartate => homoserine => threonine (module M00018, complete in this genome)
1. L-Aspartate <=> 4-Phospho-L-aspartate. ATP + L-Aspartate <=> ADP + 4-Phospho-L-aspartate (R00480, EC 2.7.2.4). Catalysed by aspartate kinase: ask (MNVI_14120).
2. 4-Phospho-L-aspartate <=> L-Aspartate 4-semialdehyde. L-Aspartate 4-semialdehyde + Orthophosphate + NADP+ <=> 4-Phospho-L-aspartate + NADPH + H+ (R02291, EC 1.2.1.11). Catalysed by aspartate-semialdehyde dehydrogenase: asd (MNVI_14110).
3. L-Aspartate 4-semialdehyde <=> L-Homoserine. L-Homoserine + NAD+ <=> L-Aspartate 4-semialdehyde + NADH + H+ (R01773, EC 1.1.1.3). Catalysed by homoserine dehydrogenase: hom (MNVI_03950). Alternatively: L-Homoserine + NADP+ <=> L-Aspartate 4-semialdehyde + NADPH + H+ (R01775, EC 1.1.1.3). Catalysed by homoserine dehydrogenase: hom.
4. L-Homoserine <=> O-Phospho-L-homoserine. ATP + L-Homoserine <=> ADP + O-Phospho-L-homoserine (R01771, EC 2.7.1.39). Catalysed by homoserine kinase: thrB (MNVI_03930).
5. O-Phospho-L-homoserine <=> L-Threonine. O-Phospho-L-homoserine + H2O <=> L-Threonine + Orthophosphate (R01466, EC 4.2.3.1). Catalysed by threonine synthase: thrC (MNVI_03940).

## Pantothenate biosynthesis, valine/L-aspartate => pantothenate (module M00119, complete in this genome)
1. L-Valine <=> 3-Methyl-2-oxobutanoic acid. Reaction R01214 (ilvE), as in step 5 of module M00019.
2. 3-Methyl-2-oxobutanoic acid <=> 2-Dehydropantoate. 5,10-Methylenetetrahydrofolate + 3-Methyl-2-oxobutanoic acid + H2O <=> Tetrahydrofolate + 2-Dehydropantoate (R01226, EC 2.1.2.11). Catalysed by 3-methyl-2-oxobutanoate hydroxymethyltransferase: panB (MNVI_44790).
3. 2-Dehydropantoate <=> (R)-Pantoate. Reaction R02472.
4. New starting compound: L-Aspartate <=> beta-Alanine. L-Aspartate <=> beta-Alanine + CO2 (R00489, EC 4.1.1.11, 4.1.1.15). Catalysed by aspartate 1-decarboxylase: panD (MNVI_12850); glutamate decarboxylase: gadB (MNVI_26540).
5. (R)-Pantoate + beta-Alanine <=> Pantothenate. ATP + (R)-Pantoate + beta-Alanine <=> AMP + Diphosphate + Pantothenate (R02473, EC 6.3.2.1). Catalysed by pantoate--beta-alanine ligase: panC (MNVI_12860).

## Leucine biosynthesis, 2-oxoisovalerate => 2-oxoisocaproate (module M00432, complete in this genome)
1. 3-Methyl-2-oxobutanoic acid + Acetyl-CoA <=> alpha-Isopropylmalate. alpha-Isopropylmalate + CoA <=> Acetyl-CoA + 3-Methyl-2-oxobutanoic acid + H2O (R01213, EC 2.3.3.13). Catalysed by 2-isopropylmalate synthase: leuA (MNVI_14140).
2. alpha-Isopropylmalate <=> (2R,3S)-3-Isopropylmalate. alpha-Isopropylmalate <=> 2-Isopropylmaleate + H2O (R03968, EC 4.2.1.33). Catalysed by 3-isopropylmalate/(R)-2-methylmalate dehydratase large subunit: leuC1 (MNVI_04280), leuC (MNVI_31440); 3-isopropylmalate/(R)-2-methylmalate dehydratase small subunit: leuD_1 (MNVI_04290), leuD_2 (MNVI_31450). Then: (2R,3S)-3-Isopropylmalate <=> 2-Isopropylmaleate + H2O (R04001, EC 4.2.1.33). Catalysed by 3-isopropylmalate/(R)-2-methylmalate dehydratase large subunit: leuC1, leuC; 3-isopropylmalate/(R)-2-methylmalate dehydratase small subunit: leuD_1, leuD_2.
3. (2R,3S)-3-Isopropylmalate => 4-Methyl-2-oxopentanoate. (2R,3S)-3-Isopropylmalate + NAD+ <=> (2S)-2-Isopropyl-3-oxosuccinate + NADH + H+ (R04426, EC 1.1.1.85). Catalysed by 3-isopropylmalate dehydrogenase: leuB (MNVI_31360). Then: 4-Methyl-2-oxopentanoate + CO2 <=> (2S)-2-Isopropyl-3-oxosuccinate (R01652). Non-enzymatic.

## dTDP-L-Rha biosynthesis, Glc-1P => dTDP-L-Rha (module M00793, complete in this genome)
1. D-Glucose 1-phosphate <=> dTDP-glucose. dTTP + D-Glucose 1-phosphate <=> Diphosphate + dTDP-glucose (R02328, EC 2.7.7.24). Catalysed by glucose-1-phosphate thymidylyltransferase: rmlA (MNVI_21000).
2. dTDP-glucose <=> dTDP-4-oxo-6-deoxy-D-glucose. dTDP-glucose <=> dTDP-4-oxo-6-deoxy-D-glucose + H2O (R06513, EC 4.2.1.46). Catalysed by dTDP-glucose 4,6-dehydratase: rmlB1 (MNVI_26180), rfbB (MNVI_32370).
3. dTDP-4-oxo-6-deoxy-D-glucose <=> dTDP-4-dehydro-beta-L-rhamnose (R06514, EC 5.1.3.13). Catalysed by dTDP-4-dehydrorhamnose 3,5-epimerase: rmlC (MNVI_26170).
4. dTDP-4-dehydro-beta-L-rhamnose <=> dTDP-L-rhamnose. dTDP-L-rhamnose + NADP+ <=> dTDP-4-dehydro-beta-L-rhamnose + NADPH + H+ (R02777, EC 1.1.1.133). Catalysed by dTDP-4-dehydrorhamnose reductase: rmlD (MNVI_28130).

## C10-C20 isoprenoid biosynthesis, bacteria (module M00364, complete in this genome)
1. Dimethylallyl diphosphate + Isopentenyl diphosphate <=> Geranyl diphosphate. Dimethylallyl diphosphate + Isopentenyl diphosphate <=> Diphosphate + Geranyl diphosphate (R01658, EC 2.5.1.1). Catalysed by geranylgeranyl diphosphate synthase, type I: MNVI_30920, idsA2 (MNVI_44010); geranylgeranyl diphosphate synthase, type II: MNVI_33690.
2. Geranyl diphosphate + Isopentenyl diphosphate <=> trans,trans-Farnesyl diphosphate. Geranyl diphosphate + Isopentenyl diphosphate <=> Diphosphate + trans,trans-Farnesyl diphosphate (R02003, EC 2.5.1.10). Catalysed by geranylgeranyl diphosphate synthase, type I: MNVI_30920, idsA2; geranylgeranyl diphosphate synthase, type II: MNVI_33690.
3. trans,trans-Farnesyl diphosphate + Isopentenyl diphosphate <=> Geranylgeranyl diphosphate. trans,trans-Farnesyl diphosphate + Isopentenyl diphosphate <=> Diphosphate + Geranylgeranyl diphosphate (R02061, EC 2.5.1.29). Catalysed by geranylgeranyl diphosphate synthase, type I: MNVI_30920, idsA2; geranylgeranyl diphosphate synthase, type II: MNVI_33690.

## Ergothioneine biosynthesis, bacteria, histidine => ergothioneine (module M01062, complete in this genome)
1. L-Glutamate + L-Cysteine => gamma-L-Glutamyl-L-cysteine. ATP + L-Glutamate + L-Cysteine <=> ADP + Orthophosphate + gamma-L-Glutamyl-L-cysteine (R00894, EC 6.3.2.2). Catalysed by glutamate---cysteine ligase: gshA (MNVI_14060).
2. New starting compound: L-Histidine => Hercynine. L-Histidine + 3 S-Adenosyl-L-methionine + H+ <=> Hercynine + 3 S-Adenosyl-L-homocysteine (R01169, EC 2.1.1.44). Catalysed by L-histidine Nalpha-methyltransferase: egtD (MNVI_14030).
3. gamma-L-Glutamyl-L-cysteine + Hercynine => gamma-L-Glutamyl-S-(hercyn-2-yl)-L-cysteine S-oxide. Hercynine + gamma-L-Glutamyl-L-cysteine + Oxygen <=> gamma-L-Glutamyl-S-(hercyn-2-yl)-L-cysteine S-oxide + H2O (R11013, EC 1.14.99.50). Catalysed by gamma-glutamyl hercynylcysteine S-oxide synthase: egtB (MNVI_14050).
4. gamma-L-Glutamyl-S-(hercyn-2-yl)-L-cysteine S-oxide => S-(Hercyn-2-yl)-L-cysteine S-oxide. gamma-L-Glutamyl-S-(hercyn-2-yl)-L-cysteine S-oxide + H2O <=> S-(Hercyn-2-yl)-L-cysteine S-oxide + L-Glutamate (R11021, EC 3.5.1.118). Catalysed by gamma-glutamyl hercynylcysteine S-oxide hydrolase: egtC (MNVI_14040).
5. S-(Hercyn-2-yl)-L-cysteine S-oxide => Ergothioneine. S-(Hercyn-2-yl)-L-cysteine S-oxide + Reduced acceptor <=> Ergothioneine + Pyruvate + Ammonia + Acceptor (R11023, EC 4.4.1.36). Catalysed by hercynylcysteine S-oxide lyase: egtE (MNVI_14020).

## Heme biosynthesis, plants and bacteria, glutamate => heme (module M00121, partly present)
1. L-Glutamate <=> L-Glutamyl-tRNA(Glu). tRNA(Glu) + L-Glutamate + ATP <=> L-Glutamyl-tRNA(Glu) + Diphosphate + AMP (R05578, EC 6.1.1.17). Catalysed by glutamyl-tRNA synthetase: gltX (MNVI_31410).
2. L-Glutamyl-tRNA(Glu) <=> (S)-4-Amino-5-oxopentanoate. Reaction R04109 (hemA), as in step 1 of module M00846.
3. (S)-4-Amino-5-oxopentanoate <=> 5-Aminolevulinate. Reaction R02272 (hemL), as in step 2 of module M00846.
4. 5-Aminolevulinate <=> Porphobilinogen. Reaction R00036 (hemB), as in step 3 of module M00846.
5. Porphobilinogen <=> Hydroxymethylbilane. Reaction R00084 (hemC), as in step 4 of module M00846.
6. Hydroxymethylbilane <=> Uroporphyrinogen III. Reaction R03165 (hemD), as in step 5 of module M00846.
7. Uroporphyrinogen III <=> Coproporphyrinogen III. Uroporphyrinogen III <=> Coproporphyrinogen III + 4 CO2 (R03197, EC 4.1.1.37). Catalysed by uroporphyrinogen decarboxylase: hemE (MNVI_34590).
8. Coproporphyrinogen III <=> Protoporphyrinogen IX. Reaction R03220 or R06895.
9. Protoporphyrinogen IX <=> Protoporphyrin. Protoporphyrinogen IX + 3 Oxygen <=> Protoporphyrin + 3 Hydrogen peroxide (R03222, EC 1.3.3.4). Catalysed by protoporphyrinogen/coproporphyrinogen III oxidase: hemY (MNVI_34600).
10. Protoporphyrin <=> Heme. Protoporphyrin + Fe2+ <=> Heme + 2 H+ (R00310, EC 4.98.1.1). Catalysed by protoporphyrin/coproporphyrin ferrochelatase: hemH (MNVI_37790).

## Riboflavin biosynthesis, plants and bacteria, GTP => riboflavin/FMN/FAD (module M00125, partly present)
1. GTP <=> 2,5-Diamino-6-(5-phospho-D-ribosylamino)pyrimidin-4(3H)-one. GTP + 4 H2O <=> Formate + 2,5-Diamino-6-(5-phospho-D-ribosylamino)pyrimidin-4(3H)-one + 2 Orthophosphate (R00425, EC 3.5.4.25). Catalysed by 3,4-dihydroxy 2-butanone 4-phosphate synthase / GTP cyclohydrolase II: ribBA (MNVI_37160).
2. 2,5-Diamino-6-(5-phospho-D-ribosylamino)pyrimidin-4(3H)-one <=> 5-Amino-6-(5'-phosphoribosylamino)uracil. 2,5-Diamino-6-(5-phospho-D-ribosylamino)pyrimidin-4(3H)-one + H2O <=> 5-Amino-6-(5'-phosphoribosylamino)uracil + Ammonia (R03459, EC 3.5.4.26). Catalysed by diaminohydroxyphosphoribosylaminopyrimidine deaminase / 5-amino-6-(5-phosphoribosylamino)uracil reductase: ribD_2 (MNVI_37120).
3. 5-Amino-6-(5'-phosphoribosylamino)uracil <=> 5-Amino-6-(5'-phospho-D-ribitylamino)uracil. 5-Amino-6-(5'-phospho-D-ribitylamino)uracil + NADP+ <=> 5-Amino-6-(5'-phosphoribosylamino)uracil + NADPH + H+ (R03458, EC 1.1.1.193). Catalysed by diaminohydroxyphosphoribosylaminopyrimidine deaminase / 5-amino-6-(5-phosphoribosylamino)uracil reductase: ribD_2.
4. 5-Amino-6-(5'-phospho-D-ribitylamino)uracil <=> 5-Amino-6-(1-D-ribitylamino)uracil. Reaction R07280.
5. New starting compound: D-Ribulose 5-phosphate <=> L-3,4-Dihydroxybutan-2-one 4-phosphate. D-Ribulose 5-phosphate <=> L-3,4-Dihydroxybutan-2-one 4-phosphate + Formate (R07281, EC 4.1.99.12). Catalysed by 3,4-dihydroxy 2-butanone 4-phosphate synthase / GTP cyclohydrolase II: ribBA.
6. 5-Amino-6-(1-D-ribitylamino)uracil + L-3,4-Dihydroxybutan-2-one 4-phosphate <=> 6,7-Dimethyl-8-(D-ribityl)lumazine. 5-Amino-6-(1-D-ribitylamino)uracil + L-3,4-Dihydroxybutan-2-one 4-phosphate <=> 6,7-Dimethyl-8-(D-ribityl)lumazine + 2 H2O + Orthophosphate (R04457, EC 2.5.1.78). Catalysed by 6,7-dimethyl-8-ribityllumazine synthase: ribH (MNVI_37170).
7. 6,7-Dimethyl-8-(D-ribityl)lumazine <=> Riboflavin. 2 6,7-Dimethyl-8-(D-ribityl)lumazine <=> Riboflavin + 5-Amino-6-(1-D-ribitylamino)uracil (R00066, EC 2.5.1.9). Catalysed by riboflavin synthase: ribE (MNVI_37150).
8. Riboflavin <=> FMN. ATP + Riboflavin <=> ADP + FMN (R00549, EC 2.7.1.26). Catalysed by riboflavin kinase / FMN adenylyltransferase: ribF (MNVI_33270).
9. FMN <=> FAD. ATP + FMN <=> Diphosphate + FAD (R00161, EC 2.7.7.2). Catalysed by riboflavin kinase / FMN adenylyltransferase: ribF.

## Menaquinone biosynthesis, chorismate (+ polyprenyl-PP) => menaquinol (module M00116, partly present)
1. Chorismate <=> Isochorismate (R01717, EC 5.4.4.2). Catalysed by isochorismate synthase: entC (MNVI_28660).
2. Isochorismate <=> 2-Succinyl-5-enolpyruvyl-6-hydroxy-3-cyclohexene-1-carboxylate. Isochorismate + 2-Oxoglutarate <=> 2-Succinyl-5-enolpyruvyl-6-hydroxy-3-cyclohexene-1-carboxylate + CO2 (R08165, EC 2.2.1.9). Catalysed by 2-succinyl-5-enolpyruvyl-6-hydroxy-3-cyclohexene-1-carboxylate synthase: menD (MNVI_23670).
3. 2-Succinyl-5-enolpyruvyl-6-hydroxy-3-cyclohexene-1-carboxylate <=> (1R,6R)-6-Hydroxy-2-succinylcyclohexa-2,4-diene-1-carboxylate. Reaction R08166.
4. (1R,6R)-6-Hydroxy-2-succinylcyclohexa-2,4-diene-1-carboxylate <=> 2-Succinylbenzoate. 2-Succinylbenzoate + H2O <=> (1R,6R)-6-Hydroxy-2-succinylcyclohexa-2,4-diene-1-carboxylate (R04031, EC 4.2.1.113). Catalysed by o-succinylbenzoate synthase: menC (MNVI_23620).
5. 2-Succinylbenzoate <=> 2-Succinylbenzoyl-CoA. ATP + 2-Succinylbenzoate + CoA <=> AMP + Diphosphate + 2-Succinylbenzoyl-CoA (R04030, EC 6.2.1.26). Catalysed by o-succinylbenzoate---CoA ligase: menE (MNVI_23510).
6. 2-Succinylbenzoyl-CoA <=> 1,4-Dihydroxy-2-naphthoyl-CoA. 2-Succinylbenzoyl-CoA <=> 1,4-Dihydroxy-2-naphthoyl-CoA + H2O (R07263, EC 4.1.3.36). Catalysed by naphthoate synthase: menB (MNVI_23570).
7. 1,4-Dihydroxy-2-naphthoyl-CoA <=> 1,4-Dihydroxy-2-naphthoate. 1,4-Dihydroxy-2-naphthoyl-CoA + H2O <=> 1,4-Dihydroxy-2-naphthoate + CoA (R07262, EC 3.1.2.28). Catalysed by 1,4-dihydroxy-2-naphthoyl-CoA hydrolase: MNVI_40910.
8. 1,4-Dihydroxy-2-naphthoate + all-trans-Polyprenyl diphosphate <=> Demethylmenaquinol. Reaction R10757.
9. Demethylmenaquinol <=> Menaquinol. Demethylmenaquinol + S-Adenosyl-L-methionine <=> Menaquinol + S-Adenosyl-L-homocysteine (R09736, EC 2.1.1.163). Catalysed by demethylmenaquinone methyltransferase / 2-methoxy-6-polyprenyl-1,4-benzoquinol methylase: menG (MNVI_23710).

## Lysine biosynthesis, DAP aminotransferase pathway, aspartate => lysine (module M00527, partly present)
1. L-Aspartate <=> 4-Phospho-L-aspartate. Reaction R00480 (ask), as in step 1 of module M00018.
2. 4-Phospho-L-aspartate <=> L-Aspartate 4-semialdehyde. Reaction R02291 (asd), as in step 2 of module M00018.
3. L-Aspartate 4-semialdehyde <=> (2S,4S)-4-Hydroxy-2,3,4,5-tetrahydrodipicolinate. Reaction R10147.
4. (2S,4S)-4-Hydroxy-2,3,4,5-tetrahydrodipicolinate <=> 2,3,4,5-Tetrahydrodipicolinate. 2,3,4,5-Tetrahydrodipicolinate + NAD+ + H2O <=> (2S,4S)-4-Hydroxy-2,3,4,5-tetrahydrodipicolinate + NADH + H+ (R04198, EC 1.17.1.8). Catalysed by 4-hydroxy-tetrahydrodipicolinate reductase: dapB_2 (MNVI_10870), MNVI_11340, dapB_4 (MNVI_33420). Alternatively: 2,3,4,5-Tetrahydrodipicolinate + NADP+ + H2O <=> (2S,4S)-4-Hydroxy-2,3,4,5-tetrahydrodipicolinate + NADPH + H+ (R04199, EC 1.17.1.8). Catalysed by 4-hydroxy-tetrahydrodipicolinate reductase: dapB_2, MNVI_11340, dapB_4.
5. 2,3,4,5-Tetrahydrodipicolinate <=> LL-2,6-Diaminoheptanedioate. Reaction R07613.
6. LL-2,6-Diaminoheptanedioate <=> meso-2,6-Diaminoheptanedioate (R02735, EC 5.1.1.7). Catalysed by diaminopimelate epimerase: dapF (MNVI_34050).
7. meso-2,6-Diaminoheptanedioate <=> L-Lysine. meso-2,6-Diaminoheptanedioate <=> L-Lysine + CO2 (R00451, EC 4.1.1.20). Catalysed by diaminopimelate decarboxylase: lysA_1 (MNVI_03960), lysA_2 (MNVI_06880).

## Shikimate pathway, phosphoenolpyruvate + erythrose-4P => chorismate (module M00022, partly present)
1. Phosphoenolpyruvate + D-Erythrose 4-phosphate <=> 2-Dehydro-3-deoxy-D-arabino-heptonate 7-phosphate. Phosphoenolpyruvate + D-Erythrose 4-phosphate + H2O <=> 2-Dehydro-3-deoxy-D-arabino-heptonate 7-phosphate + Orthophosphate (R01826, EC 2.5.1.54). Catalysed by 3-deoxy-7-phosphoheptulonate synthase: aroG (MNVI_44050).
2. 2-Dehydro-3-deoxy-D-arabino-heptonate 7-phosphate <=> 3-Dehydroquinate. 2-Dehydro-3-deoxy-D-arabino-heptonate 7-phosphate <=> 3-Dehydroquinate + Orthophosphate (R03083, EC 4.2.3.4). Catalysed by 3-dehydroquinate synthase: aroB (MNVI_36680).
3. 3-Dehydroquinate <=> 3-Dehydroshikimate. 3-Dehydroquinate <=> 3-Dehydroshikimate + H2O (R03084, EC 4.2.1.10). Catalysed by 3-dehydroquinate dehydratase II: aroQ (MNVI_36690).
4. 3-Dehydroshikimate <=> Shikimate. Reaction R02413.
5. Shikimate <=> Shikimate 3-phosphate. ATP + Shikimate <=> ADP + Shikimate 3-phosphate (R02412, EC 2.7.1.71). Catalysed by shikimate kinase: aroK_1 (MNVI_36670).
6. Shikimate 3-phosphate <=> 5-O-(1-Carboxyvinyl)-3-phosphoshikimate. Phosphoenolpyruvate + Shikimate 3-phosphate <=> Orthophosphate + 5-O-(1-Carboxyvinyl)-3-phosphoshikimate (R03460, EC 2.5.1.19). Catalysed by 3-phosphoshikimate 1-carboxyvinyltransferase: aroA (MNVI_28540).
7. 5-O-(1-Carboxyvinyl)-3-phosphoshikimate <=> Chorismate. 5-O-(1-Carboxyvinyl)-3-phosphoshikimate <=> Chorismate + Orthophosphate (R01714, EC 4.2.3.5). Catalysed by chorismate synthase: aroC (MNVI_36660).

## Tryptophan biosynthesis, chorismate => tryptophan (module M00023, partly present)
1. Chorismate <=> Anthranilate. Chorismate + Ammonia <=> Anthranilate + Pyruvate + H2O (R00985, EC 4.1.3.27). Catalysed by anthranilate synthase component I: trpE (MNVI_38710). Alternatively: Chorismate + L-Glutamine <=> Anthranilate + Pyruvate + L-Glutamate (R00986, EC 4.1.3.27). Catalysed by anthranilate synthase component I: trpE.
2. Anthranilate <=> N-(5-Phospho-D-ribosyl)anthranilate. Reaction R01073.
3. N-(5-Phospho-D-ribosyl)anthranilate <=> 1-(2-Carboxyphenylamino)-1-deoxy-D-ribulose 5-phosphate (R03509, EC 5.3.1.24). Catalysed by phosphoribosyl isomerase A: priA_2.
